Flavonoid biosynthesis in Arabidopsis lyrata
Subsystem of Arabidopsis_lyrata_SEED_model (dengxiao01/model_contorl), a genome-scale metabolic model of Arabidopsis lyrata. It holds 4 reactions and 9 genes.
The model file names no subsystems; reactions are grouped by the subsystem or pathway that their identifiers have in BiGG, VMH, KEGG or MetaCyc, so a group may be only a fragment of its pathway.

1. Malonyl-CoA:4-Coumaroyl-CoA malonyltransferase(cyclizing), EC 2.3.1.74
   3 H+ + 3 Malonyl-CoA + 4-Coumaroyl-CoA -> 4 CoA + 3 CO2 + Isosalipurpol  (cytosol_0)
   Genes: 488219

2. Malonyl-CoA:4-Coumaroyl-CoA malonyltransferase(cyclizing), EC 2.3.1.74
   3 H+ + 3 Malonyl-CoA + 4-Coumaroyl-CoA -> 4 CoA + 3 CO2 + Isosalipurpol  (nucleus_0)
   Genes: 488219

3. Malonyl-CoA:4-Coumaroyl-CoA malonyltransferase(cyclizing), EC 2.3.1.74
   3 H+ + 3 Malonyl-CoA + 4-Coumaroyl-CoA -> 4 CoA + 3 CO2 + Isosalipurpol  (endoplasmic_Reticulum_0)
   Genes: 488219

4. flavonoid,NADPH:oxygen oxidoreductase (3'-hydroxylating), EC 1.14.13.21, 1.14.13.88
   NADPH + O2 + H+ + Naringenin -> H2O + NADP + Eriodictyol  (endoplasmic_Reticulum_0)
   Genes: (951957 or 887801 or 333194 or 930630 or 497169 or 319209 or 319208) or 487632

Genes: 488219, 951957, 887801, 333194, 930630, 497169, 319209, 319208, 487632